One subsystem of SRR9274972.asm1 (Gibbons-Lab/2021_microbiome_course_data), a genome-scale metabolic model of an organism or community that the file does not name: 16 reactions and 15 genes.
The model file names no subsystems; reactions are grouped by the subsystem or pathway that their identifiers have in BiGG, VMH, KEGG or MetaCyc, so a group may be only a fragment of its pathway.

1. Alkaline phosphatase (Dihydroneopterin)
   2-Amino-4-hydroxy-6-(erythro-1,2,3-trihydroxypropyl)dihydropteridine triphosphate + 3 H2O → Dihydroneopterin + 2 H+ + 3 Phosphate  (cytosol)
   Genes: k141_24_31

2. 4-(cytidine 5'-diphospho)-2-C-methyl-D-erythritol kinase
   4-(cytidine 5'-diphospho)-2-C-methyl-D-erythritol + ATP → 2-phospho-4-(cytidine 5'-diphospho)-2-C-methyl-D-erythritol + ADP + H+  (cytosol)
   Genes: k141_27_6

3. Dephospho-CoA kinase
   ATP + Dephospho-CoA → ADP + Coenzyme A + H+  (cytosol)
   Genes: k141_14_63

4. ATP:GTP 3'-diphosphotransferase, EC 2.7.6.5
   ATP + GTP → AMP + Guanosine 3'-diphosphate 5'-triphosphate + H+  (cytosol)
   Genes: k141_15_124 or k141_15_152

5. Hydroxymethylpyrimidine kinase (ATP)
   4-Amino-5-hydroxymethyl-2-methylpyrimidine + ATP → 4-Amino-2-methyl-5-phosphomethylpyrimidine + ADP + H+  (cytosol)
   Genes: k141_15_286

6. Lipoate-ATP adenylate transferase
   ATP + H+ + Lipoate → Lipoyl-AMP + Diphosphate  (cytosol)
   Genes: k141_21_43

7. NAD kinase
   ATP + Nicotinamide adenine dinucleotide → ADP + Nicotinamide adenine dinucleotide phosphate + H+  (cytosol)
   Genes: k141_15_22

8. Phosphopantothenate-cysteine ligase
   D-4'-Phosphopantothenate + CTP + L-Cysteine → N-((R)-4-Phosphopantothenoyl)-L-cysteine + CMP + Diphosphate + H+  (cytosol)
   Genes: k141_12_152

9. Riboflavin kinase
   ATP + Riboflavin C17H20N4O6 → ADP + FMN C17H19N4O9P + H+  (cytosol)
   Genes: k141_12_278

10. FMN adenylyltransferase
   ATP + FMN C17H19N4O9P + H+ → Flavin adenine dinucleotide oxidized + Diphosphate  (cytosol)
   Genes: k141_12_278

11. Staphyloferrin A Mediated Iron Acquisition
   Fe2+ + Staphyloferrin A ⇌ Iron bound extracellular staphyloferrin A  (extracellular space)
   Genes: k141_15_161

12. Staphyloferrin B Mediated Iron Acquisition
   Fe2+ + Staphyloferrin B ⇌ Iron bound extracellular staphyloferrin B  (extracellular space)
   Genes: k141_15_161

13. Hydrogen peroxide reductase (thioredoxin), EC 1.11.1.15, 1.11.1.16
   Hydrogen peroxide + Reduced thioredoxin → 2 H2O + Oxidized thioredoxin  (cytosol)
   Genes: k141_15_14 or k141_19_25

14. Glycine-cleavage complex
   GcvH N6-(lipoyl)lysine + Glycine + H+ → CO2 + S-Aminomethyldihydrolipoylprotein (gcvH)  (cytosol)
   Genes: k141_19_30

15. Glycine cleavage complex
   S-Aminomethyldihydrolipoylprotein (gcvH) + 5,6,7,8-Tetrahydrofolate → Dihydrolipolprotein (gcvH) + 5,10-Methylenetetrahydrofolate + Ammonium  (cytosol)
   Genes: k141_19_30

16. Glycine-cleavage complex
   Dihydrolipolprotein (gcvH) + Nicotinamide adenine dinucleotide ⇌ GcvH N6-(lipoyl)lysine + H+ + Nicotinamide adenine dinucleotide - reduced  (cytosol)
   Genes: k141_15_56 and k141_19_30

Subsystem: Cofactor and Prosthetic Group Metabolism